# Cardiolipin Biosynthesis CL(a-13:0/i-13:0/22:0/a-25:0) (PW448162)

Organism: Mus musculus
Category: Metabolic
Propagated by homology from PW386520

## Reactions among these elements
1. Dihydroxyacetone phosphate + NADH => Glycerol 3-phosphate + NAD; enzyme: Glycerol-3-phosphate dehydrogenase [NAD(+)], cytoplasmic (Gpd1)
2. Anteisotridecanoyl-CoA + Glycerol 3-phosphate => Coenzyme A + LysoPA(a-13:0/0:0); enzyme: Glycerol-3-phosphate acyltransferase
3. LysoPA(a-13:0/0:0) + Isotridecanoyl-CoA => PA(a-13:0/i-13:0) + Coenzyme A; enzyme: 1-Acyl-sn-glycerol-3-phosphate acyltransferase epsilon
4. Cytidine triphosphate + PA(a-13:0/i-13:0) => Pyrophosphate + CDP-DG(a-13:0/i-13:0); enzyme: Phosphatidate cytidylyltransferase 2
5. CDP-DG(a-13:0/i-13:0) + Glycerol 3-phosphate => PGP(a-13:0/i-13:0) + Cytidine monophosphate; enzyme: CDP-diacylglycerol--glycerol-3-phosphate 3-phosphatidyltransferase, mitochondrial

## Proteins
Glycerol-3-phosphate dehydrogenase [NAD(+)], cytoplasmic (Gpd1, P13707); Glycerol-3-phosphate dehydrogenase [NAD(+)], cytoplasmic (Gpd1, Q5DTS5); 1-Acyl-sn-glycerol-3-phosphate acyltransferase epsilon (Agpat5, Q9D1E8); 1-acyl-sn-glycerol-3-phosphate acyltransferase epsilon (Agpat5, Q8CGN6); Phosphatidate cytidylyltransferase 2 (Cds2, Q99L43); Phosphatidate cytidylyltransferase 2 (Cds2, Q6NSU1); CDP-diacylglycerol--glycerol-3-phosphate 3-phosphatidyltransferase, mitochondrial (Pgs1, Q8BHF7); CDP-diacylglycerol--glycerol-3-phosphate 3-phosphatidyltransferase, mitochondrial (Pgs1, Q8R4R7); Phosphatidylglycerophosphatase and protein-tyrosine phosphatase 1 (Ptpmt1, Q66GT5); Phosphatidylglycerophosphatase and protein-tyrosine phosphatase 1 (Ptpmt1, Q9D622); Glycerol-3-phosphate acyltransferase; Cardiolipin synthase

## Genes in the diagram
Gpam, Crls1

## Metabolites
Anteisotridecanoyl-CoA; CDP-DG(a-13:0/i-13:0); Coenzyme A; Cytidine monophosphate; Cytidine triphosphate; Dihydroxyacetone phosphate; Glycerol 3-phosphate; Hydrogen Ion; Isotridecanoyl-CoA; LysoPA(a-13:0/0:0); NAD; NADH; PA(a-13:0/i-13:0); PG(16:0/16:0); PGP(a-13:0/i-13:0); Phosphate; Pyrophosphate; Water

## Summary
Cardiolipin (CL) is an important component of the inner mitochondrial membrane where it constitutes about 20% of the total lipid composition. It is essential for the optimal function of numerous enzymes that are involved in mitochondrial energy metabolism (Wikipedia). Cardiolipin biosynthesis occurs mainly in the mitochondria, but there also exists an alternative synthesis route for CDP-diacylglycerol that takes place in the endoplasmic reticulum. This second route may supplement this pathway. All membrane-localized enzymes are coloured dark green in the image. First, dihydroxyacetone phosphate (or glycerone phosphate) from glycolysis is used by the cytosolic enzyme glycerol-3-phosphate dehydrogenase [NAD(+)] to synthesize sn-glycerol 3-phosphate. Second, the mitochondrial outer membrane enzyme glycerol-3-phosphate acyltransferase esterifies an acyl-group to the sn-1 position of sn-glycerol 3-phosphate to form 1-acyl-sn-glycerol 3-phosphate (lysophosphatidic acid or LPA). Third, the enzyme 1-acyl-sn-glycerol-3-phosphate acyltransferase converts LPA into phosphatidic acid (PA or 1,2-diacyl-sn-glycerol 3-phosphate) by esterifying an acyl-group to the sn-2 position of the glycerol backbone. PA is then transferred to the inner mitochondrial membrane to continue cardiolipin synthesis. Fourth, magnesium-dependent phosphatidate cytidylyltransferase catalyzes the conversion of PA into CDP-diacylglycerol. Fifth, CDP-diacylglycerol--glycerol-3-phosphate 3-phosphatidyltransferase synthesizes phosphatidylglycerophosphate (PGP). Sixth, phosphatidylglycerophosphatase and protein-tyrosine phosphatase dephosphorylates PGP to form phosphatidylglycerol (PG). Last, cardiolipin synthase catalyzes the synthesis of cardiolipin by transferring a phosphatidyl group from a second CDP-diacylglycerol to PG. It requires a divalent metal cation cofactor.